AGORA2 Clostridium botulinum Ba4 str 657: Miscellaneous
Organism: Clostridium botulinum Ba4 str 657
13 reactions and 15 genes.

- Amide + Water <-> R total + Ammonium in the cytosol. Amide hydrolase, encoded by CLJ_RS16500.
- 2,3-bisphosphonato-D-glycerate(5-) + ATP + proton <-> ADP + Cyclic 2,3-bisphospho-D-glycerate + hydrogenphosphate in the cytosol. cyclic 2,3-diphosphoglycerate synthase, encoded by WP_003363200.1 or CLJ_RS01900.
- L-arginine + Glyceraldehyde 3-phosphate <-> proton + L-N2-(2-Carboxyethyl)arginine + hydrogenphosphate in the cytosol. D-Glyceraldehyde 3-phosphate phosphatase, encoded by WP_003360548.1 or CLJ_RS02390 or WP_003361754.1 or CLJ_RS20250.
- Carbon dioxide + Water <-> proton + Bicarbonate in the cytosol. Carboxylic Acid Dissociation (EC 4.2.1.1), encoded by WP_012720676.1.
- Peptidylproline-(Omega=0) <-> Peptidylproline-(Omega=180) in the cytosol. Peptidylproline Cis-Trans-Isomerase (EC 5.2.1.8), encoded by WP_003363194.1.
- Peptide-2-[3-Carboxy-3-(Methylammonio)Propyl]-L-Histidine + S-Adenosyl-L-homocysteine + proton <-> Peptide-2-(3-Carboxy-3-Aminopropyl)-L-Histidine + S-Adenosyl-L-methionine in the cytosol. S-Adenosyl-L-Methionine:2- (3-Carboxy-3-Aminopropyl)-L-Histidine Methyltransferase (EC 2.1.1.98), encoded by WP_003361486.1.
- 2-Hydroxymethylnaphthalene + Nicotinamide adenine dinucleotide <-> 2-Naphthaldehyde + proton + Nicotinamide adenine dinucleotide - reduced in the cytosol. alcohol:NAD+ oxidoreductase, encoded by WP_012721308.1 or WP_003361890.1 or CLJ_RS03370.
- 1-Hydroxymethylnaphthalene + Nicotinamide adenine dinucleotide <-> 1-Naphthaldehyde + proton + Nicotinamide adenine dinucleotide - reduced in the cytosol. alcohol:NAD+ oxidoreductase, encoded by WP_003361890.1 or WP_012721308.1 or CLJ_RS03370.
- Primary alcohol + Nicotinamide adenine dinucleotide <-> Aldehyde + proton + Nicotinamide adenine dinucleotide - reduced in the cytosol. primary_alcohol:NAD+ oxidoreductase, encoded by CLJ_RS03370 or WP_012721308.1 or WP_003361890.1.
- Aldehyde + Water + O2 -> R total + Hydrogen peroxide + proton in the cytosol. Aldehyde:oxygen oxidoreductase, encoded by WP_004442496.1.
- [Acetyl-CoA carboxylase] phosphate + Water <-> [Acetyl-CoA carboxylase] + proton + hydrogenphosphate in the cytosol. [Acetyl-CoA carboxylase] phosphate phosphohydrolase, encoded by WP_003356335.1.
- Secondary alcohol + Nicotinamide adenine dinucleotide <-> proton + Ketone + Nicotinamide adenine dinucleotide - reduced in the cytosol. Secondary_alcohol:NAD+ oxidoreductase, encoded by CLJ_RS03370 or WP_012721308.1 or WP_003361890.1.
- Methylmalonate + Hydrogen peroxide + proton <-> 2-methyl-3-oxopropanoate + Water + O2 in the cytosol. (S)-Methylmalonate Semialdehyde:Oxygen Oxidoreductase Valine, Leucine And Isoleucine Degradation (EC 1.2.3.1), encoded by WP_004442496.1.